One subsystem of SRR9222194.asm1 (Gibbons-Lab/2021_microbiome_course_data), a genome-scale metabolic model of an organism or community that the file does not name: 44 reactions and 32 genes.
The model file names no subsystems; reactions are grouped by the subsystem or pathway that their identifiers have in BiGG, VMH, KEGG or MetaCyc, so a group may be only a fragment of its pathway.

- (R)-3-Hydroxyoctanoyl-[acyl-carrier protein] => H2O + Trans-Oct-2-enoyl-[acyl-carrier protein] in the cytosol. 3-hydroxyacyl-[acyl-carrier-protein] dehydratase (n-C8:0) (EC 2.3.1.-, 2.3.1.85, 2.3.1.86, 4.2.1.58, 4.2.1.59, 4.2.1.61), encoded by k141_681_23.
- H+ + NADH + Trans-Oct-2-enoyl-[acyl-carrier protein] => NAD+ + Octanoyl-ACP (n-C8:0ACP) in the cytosol. Enoyl-[acyl-carrier-protein] reductase (NADH) (n-C8:0) (EC 2.3.1.-), encoded by k141_434_116.
- H2O + Octanoyl-ACP (n-C8:0ACP) => Acyl carrier protein + H+ + Octanoate (n-C8:0) in the cytosol. Fatty-acyl-ACP hydrolase (EC 3.1.2.21), no gene assigned.
- Acyl carrier protein + ATP + Tetradecenoate (n-C14:1) => AMP + Diphosphate + Cis-tetradec-7-enoyl-[acyl-carrier protein] (n-C14:1) in the cytosol. Acyl-[acyl-carrier-protein] synthetase  (n-C14:1) (EC 6.2.1.20), encoded by k141_258_16 or k141_467_28 or (k141_258_16 and k141_467_28).
- Acyl carrier protein + ATP + Hexadecenoate (n-C16:1) => AMP + Cis-hexadec-9-enoyl-[acyl-carrier protein] (n-C16:1) + Diphosphate in the cytosol. Acyl-[acyl-carrier-protein] synthetase  (n-C16:1), encoded by k141_258_16 or k141_467_28 or (k141_258_16 and k141_467_28).
- Acyl carrier protein + ATP + Dodecanoate (n-C12:0) => AMP + Dodecanoyl-ACP (n-C12:0ACP) + Diphosphate in the cytosol. Acyl-[acyl-carrier-protein] synthetase  (n-C12:0) (EC 6.2.1.), encoded by k141_258_16 or k141_467_28 or (k141_258_16 and k141_467_28).
- Acyl carrier protein + ATP + Octanoate (n-C8:0) => AMP + Octanoyl-ACP (n-C8:0ACP) + Diphosphate in the cytosol. Acyl-[acyl-carrier-protein] synthetase  (n-C8:0) (EC 6.2.1.), encoded by k141_258_16 or k141_467_28 or (k141_258_16 and k141_467_28).
- 2 D-Alanine + ATP <=> ADP + D-Alanyl-D-alanine + H+ + Phosphate in the cytosol. D-alanine-D-alanine ligase (reversible) (EC 6.3.2.4), encoded by k141_395_100.
- D-Alanyl-D-alanine + ATP + UDP-N-acetylmuramoyl-L-alanyl-D-gamma-glutamyl-meso-2,6-diaminopimelate => ADP + H+ + Phosphate + UDP-N-acetylmuramoyl-L-alanyl-D-glutamyl-meso-2,6-diaminopimeloyl-D-alanyl-D-alanine in the cytosol. UDP-N-acetylmuramoyl-L-alanyl-D-glutamyl-meso-2,6-diaminopimeloyl-D-alanyl-D-alanine synthetase (EC 6.3.2.10), encoded by k141_763_21 or k141_763_39.
- Undecaprenyl phosphate + UDP-N-acetylmuramoyl-L-alanyl-D-glutamyl-meso-2,6-diaminopimeloyl-D-alanyl-D-alanine => Undecaprenyl-diphospho-N-acetylmuramoyl-L-alanyl-D-glutamyl-meso-2,6-diaminopimeloyl-D-alanyl-D-alanine + UMP in the cytosol. Phospho-N-acetylmuramoyl-pentapeptide-transferase (meso-2,6-diaminopimelate) (EC 2.7.8.13), encoded by k141_768_59.
- UDP-N-acetyl-D-glucosamine + Undecaprenyl-diphospho-N-acetylmuramoyl-L-alanyl-D-glutamyl-meso-2,6-diaminopimeloyl-D-alanyl-D-alanine => H+ + Undecaprenyl-diphospho-N-acetylmuramoyl-(N-acetylglucosamine)-L-ala-D-glu-meso-2,6-diaminopimeloyl-D-ala-D-ala + UDP in the cytosol. UDP-N-acetylglucosamine-N-acetylmuramyl-(pentapeptide)pyrophosphoryl-undecaprenol N-acetylglucosamine transferase (EC 2.4.1.227), encoded by k141_768_62.
- ATP [cytosol] + CoA [cytosol] + Decanoate (n-C10:0) [periplasm] + H+ [periplasm] => AMP [cytosol] + Decanoyl-CoA (n-C10:0CoA) [cytosol] + H+ [cytosol] + Diphosphate [cytosol]. Fatty-acid-CoA ligase (decanoate transport via vectoral Co-A coupling), encoded by k141_258_74 or k141_467_28 or k141_681_194.
- Decanoyl-CoA (n-C10:0CoA) + H2O => CoA + Decanoate (n-C10:0) + H+ in the cytosol. Fatty-acid-CoA thioesterase (decanoate) (EC 3.1.2.2), no gene assigned.
- ATP [cytosol] + CoA [cytosol] + Dodecanoate (n-C12:0) [periplasm] + H+ [periplasm] => AMP [cytosol] + Dodecanoyl-CoA (n-C12:0CoA) [cytosol] + H+ [cytosol] + Diphosphate [cytosol]. Fatty-acid-CoA ligase (dodecanoate transport via vectoral Co-A coupling), encoded by k141_258_74 or k141_467_28 or k141_681_194.
- Dodecanoyl-CoA (n-C12:0CoA) + H2O => CoA + Dodecanoate (n-C12:0) + H+ in the cytosol. Fatty-acid-CoA thioesterase (dodecanoate) (EC 3.1.2.2), no gene assigned.
- ATP [cytosol] + CoA [cytosol] + H+ [periplasm] + Tetradecanoate (n-C14:0) [periplasm] => AMP [cytosol] + H+ [cytosol] + Diphosphate [cytosol] + Tetradecanoyl-CoA (n-C14:0CoA) [cytosol]. Fatty-acid-CoA ligase (tetradecanoate transport via vectoral Co-A coupling), encoded by k141_258_74 or k141_467_28 or k141_681_194.
- H2O + Tetradecanoyl-CoA (n-C14:0CoA) => CoA + H+ + Tetradecanoate (n-C14:0) in the cytosol. Fatty-acid-CoA thioesterase (tetradecanoate) (EC 3.1.2.2), no gene assigned.
- ATP [cytosol] + CoA [cytosol] + H+ [periplasm] + Tetradecenoate (n-C14:1) [periplasm] => AMP [cytosol] + H+ [cytosol] + Diphosphate [cytosol] + Tetradecenoyl-CoA (n-C14:1CoA) [cytosol]. Fatty-acid-CoA ligase (tetradecenoate transport via vectoral Co-A coupling), encoded by k141_258_74 or k141_467_28 or k141_681_194.
- H2O + Tetradecenoyl-CoA (n-C14:1CoA) => CoA + H+ + Tetradecenoate (n-C14:1) in the cytosol. Fatty-acid-CoA thioesterase (tetradecenoate), no gene assigned.
- ATP [cytosol] + CoA [cytosol] + H+ [periplasm] + Hexadecanoate (n-C16:0) [periplasm] => AMP [cytosol] + H+ [cytosol] + Palmitoyl-CoA (n-C16:0CoA) [cytosol] + Diphosphate [cytosol]. Fatty-acid-CoA ligase (hexadecanoate transport via vectoral Co-A coupling), encoded by k141_258_74 or k141_467_28 or k141_681_194.
- H2O + Palmitoyl-CoA (n-C16:0CoA) => CoA + H+ + Hexadecanoate (n-C16:0) in the cytosol. Fatty-acid-CoA thioesterase (hexadecanoate) (EC 3.1.2.2, 3.1.2.22), no gene assigned.
- ATP [cytosol] + CoA [cytosol] + H+ [periplasm] + Hexadecenoate (n-C16:1) [periplasm] => AMP [cytosol] + H+ [cytosol] + Hexadecenoyl-CoA (n-C16:1CoA) [cytosol] + Diphosphate [cytosol]. Fatty-acid-CoA ligase (hexadecenoate transport via vectoral Co-A coupling), encoded by k141_258_74 or k141_467_28 or k141_681_194.
- ATP [cytosol] + CoA [cytosol] + H+ [periplasm] + Octadecanoate (n-C18:0) [periplasm] => AMP [cytosol] + H+ [cytosol] + Diphosphate [cytosol] + Stearoyl-CoA (n-C18:0CoA) [cytosol]. Fatty-acid-CoA ligase (octadecanoate transport via vectoral Co-A coupling), encoded by k141_258_74 or k141_467_28 or k141_681_194.
- H2O + Stearoyl-CoA (n-C18:0CoA) => CoA + H+ + Octadecanoate (n-C18:0) in the cytosol. Fatty-acid-CoA thioesterase (octadecanoate) (EC 3.1.2.2), no gene assigned.
- ATP [cytosol] + CoA [cytosol] + H+ [periplasm] + Octadecenoate (n-C18:1) [periplasm] => AMP [cytosol] + H+ [cytosol] + Octadecenoyl-CoA (n-C18:1CoA) [cytosol] + Diphosphate [cytosol]. Fatty-acid-CoA ligase (octadecenoate transport via vectoral Co-A coupling), encoded by k141_258_74 or k141_467_28 or k141_681_194.
- ATP [cytosol] + CoA [cytosol] + H+ [periplasm] + Hexanoate (n-C6:0) [periplasm] => AMP [cytosol] + H+ [cytosol] + Hexanoyl-CoA (n-C6:0CoA) [cytosol] + Diphosphate [cytosol]. Fatty-acid-CoA ligase (hexanoate transport via vectoral Co-A coupling), encoded by k141_258_74 or k141_467_28 or k141_681_194.
- H2O + Hexanoyl-CoA (n-C6:0CoA) => CoA + H+ + Hexanoate (n-C6:0) in the cytosol. Fatty-acid-CoA thioesterase (hexanoate), no gene assigned.
- ATP [cytosol] + CoA [cytosol] + H+ [periplasm] + Octanoate (n-C8:0) [periplasm] => AMP [cytosol] + H+ [cytosol] + Octanoyl-CoA (n-C8:0CoA) [cytosol] + Diphosphate [cytosol]. Fatty-acid-CoA ligase (octanoate transport via vectoral Co-A coupling), encoded by k141_258_74 or k141_467_28 or k141_681_194.
- H2O + Octanoyl-CoA (n-C8:0CoA) => CoA + H+ + Octanoate (n-C8:0) in the cytosol. Fatty-acid-CoA thioesterase (octanoate), no gene assigned.
- Acetyl-CoA + D-Glucosamine 1-phosphate => N-Acetyl-D-glucosamine 1-phosphate + CoA + H+ in the cytosol. Glucosamine-1-phosphate N-acetyltransferase (EC 2.3.1.157, 2.3.1.4), encoded by k141_249_6 or k141_279_39 or k141_795_15 or k141_795_184.
- N-Acetyl-D-glucosamine 1-phosphate + H+ + UTP => Diphosphate + UDP-N-acetyl-D-glucosamine in the cytosol. UDP-N-acetylglucosamine diphosphorylase (EC 2.7.7.23), encoded by k141_249_6 or k141_279_39 or k141_795_15 or k141_795_184.
- Phosphoenolpyruvate + UDP-N-acetyl-D-glucosamine => Phosphate + UDP-N-acetyl-3-O-(1-carboxyvinyl)-D-glucosamine in the cytosol. UDP-N-acetylglucosamine 1-carboxyvinyltransferase (EC 2.5.1.7), encoded by k141_747_114.
- H+ + NADPH + UDP-N-acetyl-3-O-(1-carboxyvinyl)-D-glucosamine => NADP+ + UDP-N-acetylmuramate in the cytosol. UDP-N-acetylenolpyruvoylglucosamine reductase (EC 1.3.1.98), encoded by k141_403_269.
- L-Alanine + ATP + UDP-N-acetylmuramate => ADP + H+ + Phosphate + UDP-N-acetylmuramoyl-L-alanine in the cytosol. UDP-N-acetylmuramoyl-L-alanine synthetase (EC 6.3.2.8), encoded by k141_768_63.
- ATP + D-Glutamate + UDP-N-acetylmuramoyl-L-alanine => ADP + H+ + Phosphate + UDP-N-acetylmuramoyl-L-alanyl-D-glutamate in the cytosol. UDP-N-acetylmuramoyl-L-alanyl-D-glutamate synthetase (EC 6.3.2.9), encoded by k141_768_60.
- Meso-2,6-Diaminoheptanedioate + ATP + UDP-N-acetylmuramoyl-L-alanyl-D-glutamate => ADP + H+ + Phosphate + UDP-N-acetylmuramoyl-L-alanyl-D-gamma-glutamyl-meso-2,6-diaminopimelate in the cytosol. UDP-N-acetylmuramoyl-L-alanyl-D-glutamyl-meso-2,6-diaminopimelate synthetase (EC 6.3.2.13), encoded by k141_768_58.
- D-Glucose 1-phosphate + H+ + UTP => Diphosphate + UDPglucose in the cytosol. UTP-glucose-1-phosphate uridylyltransferase (irreversible) (EC 2.7.7.64, 2.7.7.9), encoded by k141_212_7 or k141_375_158 or k141_650_143.
- D-Fructose 6-phosphate + L-Glutamine => D-Glucosamine 6-phosphate + L-Glutamate in the cytosol. Glutamine-fructose-6-phosphate transaminase (EC 2.6.1.16), no gene assigned.
- D-Glucosamine 1-phosphate <=> D-Glucosamine 6-phosphate in the cytosol. Phosphoglucosamine mutase (EC 5.4.2.10), encoded by k141_434_19 or k141_552_114.
- D-Glutamate <=> L-Glutamate in the cytosol. Glutamate racemase (EC 5.1.1.3), encoded by k141_375_51.
- GDP + H+ + D-Mannose 1-phosphate => GDP-D-mannose + Phosphate in the cytosol. Mannose-1-phosphate guanylyltransferase (GDP) (EC 2.7.7.22), encoded by k141_212_15 or k141_276_6 or k141_650_143 or k141_822_8.
- H2O + 1D-myo-Inositol 1-phosphate => Myo-Inositol + Phosphate in the cytosol. Myo-inositol 1-phosphatase (EC 3.1.3.25), encoded by k141_395_92 or k141_650_46.
- H2O + Undecaprenyl diphosphate => H+ + Phosphate + Undecaprenyl phosphate in the cytosol. Undecaprenyl-diphosphatase, encoded by k141_681_346.
- H2O + Undecaprenyl diphosphate => H+ + Phosphate + Undecaprenyl phosphate in the extracellular space. Undecaprenyl-diphosphatase (periplasm), encoded by k141_681_346.

Subsystem: Cell Envelope Biosynthesis